Automatically generated model for Zebrafish-Skin-wt - Zebrafish-Skin-wt (SimonLammmm/ad-pd-retinoid): Cofactor and Prosthetic Group Biosynthesis
Organism: an organism or community that the file does not name
14 reactions.
The model file names no subsystems; reactions are grouped by the subsystem or pathway that their identifiers have in BiGG, VMH, KEGG or MetaCyc, so a group may be only a fragment of its pathway.

reaction | equation | compartment | EC | gene rule | PMID
ASP1DC: L-aspartate 1-carboxy-lyase (beta-alanine-forming) [plasma membrane] | L-Aspartate => CO2 + Beta-Alanine | cytoplasm | 4.1.1.15 | - | -
RBFK: ATP:riboflavin 5'-phosphotransferase [cytosol] | ATP + Riboflavin => ADP + FMN | cytoplasm | 2.7.1.26 | - | -
DHFR: 5,6,7,8-tetrahydrofolate:NADP+ oxidoreductase [cytosol] | Nicotinamide adenine dinucleotide phosphate + 5,6,7,8-Tetrahydrofolate <=> Nicotinamide adenine dinucleotide phosphate - reduced + proton + 7,8-Dihydrofolate | cytoplasm | 1.5.1.3 | - | -
RNMK: ATP:N-ribosylnicotinamide 5'-phosphotransferase [cytosol] | ATP + N Ribosylnicotinamide C11H15N2O5 => ADP + NMN | cytoplasm | 2.7.1.22 | - | -
IPDDI: isopentenyl-diphosphate D-isomerase [cytosol] | Isopentenyl diphosphate <=> Dimethylallyl diphosphate | cytoplasm | 5.3.3.2 | - | -
DMATT: Dimethylallyl-diphosphate:isopentenyl-diphosphate dimethylallyltranstransferase [cytosol] | Isopentenyl diphosphate + Dimethylallyl diphosphate => Diphosphate + Geranyl diphosphate | cytoplasm | 2.5.1.1 | - | -
GRTT: Geranyl-diphosphate:isopentenyl-diphosphate geranyltrans-transferase [cytosol] | Isopentenyl diphosphate [cytoplasm] + Geranyl diphosphate [cytoplasm] => Diphosphate [cytoplasm] + Farnesyl diphosphate [membrane] | several | 2.5.1.10 | - | -
NADN: NAD nucleosidase [cytosol] | H2O + Nicotinamide adenine dinucleotide => proton + Nicotinamide + ADPribose | cytoplasm | 3.2.2.5, 3.2.2.6, 3.5.1.- | - | -
PYDXPP: pyridoxal-5'-phosphate phosphohydrolase [plasma membrane] | H2O + Pyridoxal 5'-phosphate => Phosphate + Pyridoxal | cytoplasm | 3.1.3.74 | - | -
PYDXK: ATP:pyridoxal 5'-phosphotransferase [cytosol] | ATP + Pyridoxal => ADP + Pyridoxal 5'-phosphate + proton | cytoplasm | 2.7.1.35 | - | -
PYDXNK: ATP:pyridoxine 5'-phosphotransferase [cytosol] | ATP + Pyridoxine => ADP + Pyridoxine 5'-phosphate | cytoplasm | 2.7.1.35 | - | -
PDXPP: pyridoxine-5'-phosphate phosphohydrolase [plasma membrane] | H2O + Pyridoxine 5'-phosphate => Phosphate + Pyridoxine | cytoplasm | 3.1.3.74 | - | -
PYDAMK: ATP:pyridoxal 5'-phosphotransferase [cytosol] | ATP + Pyridoxamine => ADP + Pyridoxamine 5'-phosphate | cytoplasm | 2.7.1.35 | - | -
HYPOE: pyridoxamine-5'-phosphate phosphohydrolase [plasma membrane] | H2O + Pyridoxamine 5'-phosphate <=> Phosphate + Pyridoxamine | cytoplasm | 3.1.3.74 | - | -